Metabolic pathways - Enterobacter cloacae ECNIH4 (part 5 of 10)
KEGG pathway ecln01100
Organism: Enterobacter cloacae ECNIH4 (Prokaryotes > Bacteria > Enterobacteria > Enterobacter)
Derived from the reference map by orthology, which does not show that the pathway is active here.

## Glycine cleavage system (module M00621, complete in this genome)
4. From the substrate of step 2: Glycine + Tetrahydrofolate <=> Ammonia + 5,10-Methylenetetrahydrofolate. Glycine + Tetrahydrofolate + NAD+ <=> 5,10-Methylenetetrahydrofolate + Ammonia + CO2 + NADH + H+ (R01221, EC 1.4.1.27). Catalysed by glycine cleavage system P protein (glycine dehydrogenase): ECNIH4_04415; dihydrolipoyl dehydrogenase: ECNIH4_19005; glycine cleavage system T protein (aminomethyltransferase): gcvT; glycine cleavage system H protein: ECNIH4_04410.

## Galactose degradation, Leloir pathway, galactose => alpha-D-glucose-1P (module M00632, complete in this genome)
1. D-Galactose <=> alpha-D-Galactose (R10619, EC 5.1.3.3). Catalysed by aldose 1-epimerase: galM (ECNIH4_15920).
2. alpha-D-Galactose <=> alpha-D-Galactose 1-phosphate. ATP + alpha-D-Galactose <=> ADP + alpha-D-Galactose 1-phosphate (R01092, EC 2.7.1.6). Catalysed by galactokinase: ECNIH4_15915.
3. alpha-D-Galactose 1-phosphate + UDP-glucose <=> UDP-alpha-D-galactose + D-Glucose 1-phosphate. UDP-glucose + alpha-D-Galactose 1-phosphate <=> D-Glucose 1-phosphate + UDP-alpha-D-galactose (R00955, EC 2.7.7.12). Catalysed by UDPglucose--hexose-1-phosphate uridylyltransferase: ECNIH4_15910.
4. UDP-alpha-D-galactose <=> UDP-glucose. UDP-glucose <=> UDP-alpha-D-galactose (R00291, EC 5.1.3.2). Catalysed by UDP-glucose 4-epimerase: ECNIH4_15905.

## Leucine biosynthesis, 2-oxoisovalerate => 2-oxoisocaproate (module M00432, complete in this genome)
1. 3-Methyl-2-oxobutanoic acid + Acetyl-CoA <=> alpha-Isopropylmalate. alpha-Isopropylmalate + CoA <=> Acetyl-CoA + 3-Methyl-2-oxobutanoic acid + H2O (R01213, EC 2.3.3.13). Catalysed by 2-isopropylmalate synthase: ECNIH4_05320, ECNIH4_19210.
2. alpha-Isopropylmalate => (2R,3S)-3-Isopropylmalate. alpha-Isopropylmalate <=> 2-Isopropylmaleate + H2O (R03968, EC 4.2.1.33). Catalysed by 3-isopropylmalate/(R)-2-methylmalate dehydratase large subunit: ECNIH4_19220; 3-isopropylmalate/(R)-2-methylmalate dehydratase small subunit: leuD (ECNIH4_19225). Then: (2R,3S)-3-Isopropylmalate <=> 2-Isopropylmaleate + H2O (R04001, EC 4.2.1.33). Catalysed by 3-isopropylmalate/(R)-2-methylmalate dehydratase large subunit: ECNIH4_19220; 3-isopropylmalate/(R)-2-methylmalate dehydratase small subunit: leuD.
3. (2R,3S)-3-Isopropylmalate <=> 4-Methyl-2-oxopentanoate. (2R,3S)-3-Isopropylmalate + NAD+ <=> (2S)-2-Isopropyl-3-oxosuccinate + NADH + H+ (R04426, EC 1.1.1.85). Catalysed by 3-isopropylmalate dehydrogenase: ECNIH4_19215. Then: 4-Methyl-2-oxopentanoate + CO2 <=> (2S)-2-Isopropyl-3-oxosuccinate (R01652). Non-enzymatic.

## Fatty acid biosynthesis, initiation (module M00082, complete in this genome)
1. Acetyl-CoA <=> Malonyl-CoA. ATP + Acetyl-CoA + HCO3- <=> ADP + Orthophosphate + Malonyl-CoA (R00742, EC 6.4.1.2). Catalysed by acetyl-CoA carboxylase, biotin carboxylase subunit: ECNIH4_02615; acetyl-CoA carboxylase carboxyl transferase subunit alpha: ECNIH4_18615; acetyl-CoA carboxylase carboxyl transferase subunit beta: ECNIH4_06990; acetyl-CoA carboxylase biotin carboxyl carrier protein: ECNIH4_02620.
2. Malonyl-CoA <=> Malonyl-[acyl-carrier protein]. Malonyl-CoA + Acyl-carrier protein <=> CoA + Malonyl-[acyl-carrier protein] (R01626, EC 2.3.1.39). Catalysed by [acyl-carrier-protein] S-malonyltransferase: ECNIH4_14110.
3. From the substrate of step 1: Acetyl-CoA <=> Acetyl-[acyl-carrier protein]. Reaction R01624. No gene is listed for this step.
4. Acetyl-[acyl-carrier protein] + Malonyl-[acyl-carrier protein] <=> Acetoacetyl-[acp]. Reaction R04355 (ECNIH4_06955, ECNIH4_08275, ECNIH4_14095), as in step 1 of module M00083.
- Alternative to steps 3-4: Acetyl-CoA + Malonyl-[acyl-carrier protein] <=> Acetoacetyl-[acp]. Acetyl-CoA + Malonyl-[acyl-carrier protein] <=> Acetoacetyl-[acp] + CoA + CO2 (R10707, EC 2.3.1.180). Catalysed by 3-oxoacyl-[acyl-carrier-protein] synthase III: ECNIH4_14115.

## Pyruvate oxidation, pyruvate => acetyl-CoA (module M00307, complete in this genome)
1. Pyruvate + Thiamin diphosphate => 2-(alpha-Hydroxyethyl)thiamine diphosphate. Pyruvate + Thiamin diphosphate <=> 2-(alpha-Hydroxyethyl)thiamine diphosphate + CO2 (R00014, EC 1.2.4.1, 2.2.1.6). Catalysed by pyruvate dehydrogenase E1 component: aceE (ECNIH4_19015); acetolactate synthase I/II/III large subunit: ECNIH4_00395, ECNIH4_04310, ECNIH4_16775, ECNIH4_19200, ECNIH4_22045; acetolactate synthase I/III small subunit: ECNIH4_00400, ilvH; acetolactate synthase II small subunit: ilvM.
2. 2-(alpha-Hydroxyethyl)thiamine diphosphate + Enzyme N6-(lipoyl)lysine <=> [Dihydrolipoyllysine-residue acetyltransferase] S-acetyldihydrolipoyllysine + Thiamin diphosphate (R03270, EC 1.2.4.1). Catalysed by pyruvate dehydrogenase E1 component: aceE.
3. [Dihydrolipoyllysine-residue acetyltransferase] S-acetyldihydrolipoyllysine => Acetyl-CoA + Enzyme N6-(dihydrolipoyl)lysine. Acetyl-CoA + Enzyme N6-(dihydrolipoyl)lysine <=> CoA + [Dihydrolipoyllysine-residue acetyltransferase] S-acetyldihydrolipoyllysine (R02569, EC 2.3.1.12). Catalysed by pyruvate dehydrogenase E2 component (dihydrolipoyllysine-residue acetyltransferase): aceF (ECNIH4_19010).
- Alternative to steps 1-3: Pyruvate <=> Acetyl-CoA. Pyruvate + CoA + NAD+ <=> Acetyl-CoA + CO2 + NADH + H+ (R00209, EC 1.2.1.104). Catalysed by pyruvate dehydrogenase E1 component: aceE; dihydrolipoyl dehydrogenase: ECNIH4_19005; pyruvate dehydrogenase E2 component (dihydrolipoyllysine-residue acetyltransferase): aceF. Alternatively: 2 Reduced ferredoxin + Acetyl-CoA + CO2 + 2 H+ <=> 2 Oxidized ferredoxin + Pyruvate + CoA (R01196, EC 1.2.7.1). Catalysed by pyruvate-ferredoxin/flavodoxin oxidoreductase: ECNIH4_11025. Alternatively: Pyruvate + CoA + Oxidized flavodoxin <=> Acetyl-CoA + CO2 + Reduced flavodoxin (R10866, EC 1.2.8.1). Catalysed by pyruvate-ferredoxin/flavodoxin oxidoreductase: ECNIH4_11025.
4. Enzyme N6-(dihydrolipoyl)lysine <=> Enzyme N6-(lipoyl)lysine. Reaction R07618 (ECNIH4_19005), as in step 6 of module M00009.

## dTDP-L-Rha biosynthesis, Glc-1P => dTDP-L-Rha (module M00793, complete in this genome)
1. D-Glucose 1-phosphate <=> dTDP-glucose. dTTP + D-Glucose 1-phosphate <=> Diphosphate + dTDP-glucose (R02328, EC 2.7.7.24). Catalysed by glucose-1-phosphate thymidylyltransferase: ECNIH4_08080.
2. dTDP-glucose <=> dTDP-4-oxo-6-deoxy-D-glucose. dTDP-glucose <=> dTDP-4-oxo-6-deoxy-D-glucose + H2O (R06513, EC 4.2.1.46). Catalysed by dTDP-glucose 4,6-dehydratase: ECNIH4_08075.
3. dTDP-4-oxo-6-deoxy-D-glucose <=> dTDP-4-dehydro-beta-L-rhamnose (R06514, EC 5.1.3.13). Catalysed by dTDP-4-dehydrorhamnose 3,5-epimerase: ECNIH4_08090.
4. dTDP-4-dehydro-beta-L-rhamnose <=> dTDP-L-rhamnose. dTDP-L-rhamnose + NADP+ <=> dTDP-4-dehydro-beta-L-rhamnose + NADPH + H+ (R02777, EC 1.1.1.133). Catalysed by dTDP-4-dehydrorhamnose reductase: ECNIH4_08085.

## Lipoic acid biosynthesis, plants and bacteria, octanoyl-ACP => dihydrolipoyl-E2/H (module M00881, complete in this genome)
1. Octanoyl-[acp] <=> [Lipoyl-carrier protein E2]-N6-octanoyl-L-lysine. Octanoyl-[acp] + Lipoyl-carrier protein E2 <=> [Lipoyl-carrier protein E2]-N6-octanoyl-L-lysine + Acyl-carrier protein (R12427, EC 2.3.1.181). Catalysed by lipoyl(octanoyl) transferase: ECNIH4_16395.
2. [Lipoyl-carrier protein E2]-N6-octanoyl-L-lysine <=> Enzyme N6-(dihydrolipoyl)lysine. [Lipoyl-carrier protein E2]-N6-octanoyl-L-lysine + [Fe-S] cluster scaffold protein carrying a [4Fe-4S]2+ cluster + 2 S-Adenosyl-L-methionine + 2 Reduced [2Fe-2S] ferredoxin + 8 H+ <=> Enzyme N6-(dihydrolipoyl)lysine + [Fe-S] cluster scaffold protein + 2 Hydrogen sulfide + 4 Fe2+ + 2 L-Methionine + 2 5'-Deoxyadenosine + 2 Oxidized [2Fe-2S] ferredoxin (R12423, EC 2.8.1.8). Catalysed by lipoyl synthase: ECNIH4_16405.
3. From the substrate of step 1: Octanoyl-[acp] <=> [Glycine cleavage system H]-N6-octanoyl-L-lysine. Octanoyl-[acp] + Glycine cleavage system H <=> [Glycine cleavage system H]-N6-octanoyl-L-lysine + Acyl-carrier protein (R12428, EC 2.3.1.181). Catalysed by lipoyl(octanoyl) transferase: ECNIH4_16395.
4. [Glycine cleavage system H]-N6-octanoyl-L-lysine <=> Dihydrolipoylprotein. [Glycine cleavage system H]-N6-octanoyl-L-lysine + [Fe-S] cluster scaffold protein carrying a [4Fe-4S]2+ cluster + 2 S-Adenosyl-L-methionine + 2 Reduced [2Fe-2S] ferredoxin + 8 H+ <=> Dihydrolipoylprotein + [Fe-S] cluster scaffold protein + 2 Hydrogen sulfide + 4 Fe2+ + 2 L-Methionine + 2 5'-Deoxyadenosine + 2 Oxidized [2Fe-2S] ferredoxin (R12424, EC 2.8.1.8). Catalysed by lipoyl synthase: ECNIH4_16405.

## Aerobactin biosynthesis, lysine => aerobactin (module M00918, complete in this genome)
1. L-Lysine <=> N6-Hydroxy-L-lysine. L-Lysine + Oxygen + NADPH + H+ <=> N6-Hydroxy-L-lysine + NADP+ + H2O (R00448, EC 1.14.13.59). Catalysed by lysine N6-hydroxylase: ECNIH4_08320.
2. N6-Hydroxy-L-lysine <=> N6-Acetyl-N6-hydroxy-L-lysine. Acetyl-CoA + N6-Hydroxy-L-lysine <=> CoA + N6-Acetyl-N6-hydroxy-L-lysine (R03168, EC 2.3.1.102). Catalysed by acetyl CoA:N6-hydroxylysine acetyl transferase: ECNIH4_08330.
3. N6-Acetyl-N6-hydroxy-L-lysine + Citrate <=> N2-Citryl-N6-acetyl-N6-hydroxy-L-lysine. Citrate + N6-Acetyl-N6-hydroxy-L-lysine + ATP <=> N2-Citryl-N6-acetyl-N6-hydroxy-L-lysine + AMP + Diphosphate (R10090, EC 6.3.2.38). Catalysed by N2-citryl-N6-acetyl-N6-hydroxylysine synthase: ECNIH4_08335.
4. N2-Citryl-N6-acetyl-N6-hydroxy-L-lysine <=> Aerobactin. N2-Citryl-N6-acetyl-N6-hydroxy-L-lysine + N6-Acetyl-N6-hydroxy-L-lysine + ATP <=> Aerobactin + AMP + Diphosphate (R10091, EC 6.3.2.39). Catalysed by aerobactin synthase: ECNIH4_08325.

## Thiamine salvage pathway, HMP/HET => TMP (module M00899, complete in this genome)
1. 5-(2-Hydroxyethyl)-4-methylthiazole <=> 4-Methyl-5-(2-phosphooxyethyl)thiazole. ATP + 5-(2-Hydroxyethyl)-4-methylthiazole <=> ADP + 4-Methyl-5-(2-phosphooxyethyl)thiazole (R04448, EC 2.7.1.50). Catalysed by hydroxyethylthiazole kinase: ECNIH4_07810.
2. New starting compound: 4-Amino-5-hydroxymethyl-2-methylpyrimidine <=> 4-Amino-2-methyl-5-(phosphooxymethyl)pyrimidine. ATP + 4-Amino-5-hydroxymethyl-2-methylpyrimidine <=> ADP + 4-Amino-2-methyl-5-(phosphooxymethyl)pyrimidine (R03471, EC 2.7.1.49). Catalysed by hydroxymethylpyrimidine/phosphomethylpyrimidine kinase: ECNIH4_07815.
3. 4-Amino-2-methyl-5-(phosphooxymethyl)pyrimidine <=> 4-Amino-5-hydroxymethyl-2-methylpyrimidine diphosphate. Reaction R04509 (ECNIH4_07815), as in step 7 of module M00127.
4. 4-Amino-5-hydroxymethyl-2-methylpyrimidine diphosphate + 4-Methyl-5-(2-phosphooxyethyl)thiazole <=> Thiamin monophosphate. 4-Amino-5-hydroxymethyl-2-methylpyrimidine diphosphate + 4-Methyl-5-(2-phosphooxyethyl)thiazole <=> Diphosphate + Thiamin monophosphate (R03223, EC 2.5.1.3). Catalysed by thiamine-phosphate pyrophosphorylase: ECNIH4_01245.

## dTDP-D-Fuc4NAc biosynthesis, Glc-1P => dTDP-D-Fuc4NAc (module M01025, complete in this genome)
1. D-Glucose 1-phosphate <=> dTDP-glucose. Reaction R02328 (ECNIH4_08080), as in step 1 of module M00793.
2. dTDP-glucose <=> dTDP-4-oxo-6-deoxy-D-glucose. Reaction R06513 (ECNIH4_08075), as in step 2 of module M00793.
3. dTDP-4-oxo-6-deoxy-D-glucose <=> dTDP-4-amino-4,6-dideoxy-D-galactose. dTDP-4-amino-4,6-dideoxy-D-galactose + 2-Oxoglutarate <=> dTDP-4-oxo-6-deoxy-D-glucose + L-Glutamate (R04438, EC 2.6.1.59). Catalysed by dTDP-4-amino-4,6-dideoxygalactose transaminase: ECNIH4_21955.
4. dTDP-4-amino-4,6-dideoxy-D-galactose <=> dTDP-4-acetamido-4,6-dideoxy-alpha-D-galactose. Acetyl-CoA + dTDP-4-amino-4,6-dideoxy-D-galactose <=> CoA + dTDP-4-acetamido-4,6-dideoxy-alpha-D-galactose (R10142, EC 2.3.1.210). Catalysed by dTDP-4-amino-4,6-dideoxy-D-galactose acyltransferase: ECNIH4_21960.

## Serine biosynthesis, glycerate-3P => serine (module M00020, complete in this genome)
1. 3-Phospho-D-glycerate <=> 3-Phosphonooxypyruvate. 3-Phospho-D-glycerate + NAD+ <=> 3-Phosphonooxypyruvate + NADH + H+ (R01513, EC 1.1.1.95). Catalysed by D-3-phosphoglycerate dehydrogenase / 2-oxoglutarate reductase: ECNIH4_04370.
2. 3-Phosphonooxypyruvate <=> O-Phospho-L-serine. O-Phospho-L-serine + 2-Oxoglutarate <=> 3-Phosphonooxypyruvate + L-Glutamate (R04173, EC 2.6.1.52). Catalysed by phosphoserine aminotransferase: ECNIH4_15015.
3. O-Phospho-L-serine <=> L-Serine. O-Phospho-L-serine + H2O <=> L-Serine + Orthophosphate (R00582, EC 3.1.3.3). Catalysed by phosphoserine phosphatase: serB (ECNIH4_19590).

## Phenylalanine biosynthesis, chorismate => phenylpyruvate => phenylalanine (module M00024, complete in this genome)
1. Chorismate <=> Prephenate (R01715, EC 5.4.99.5). Catalysed by chorismate mutase / prephenate dehydratase: pheA (ECNIH4_05915); chorismate mutase / prephenate dehydrogenase: tyrA (ECNIH4_05905).
2. Prephenate <=> Phenylpyruvate. Prephenate <=> Phenylpyruvate + H2O + CO2 (R01373, EC 4.2.1.51). Catalysed by chorismate mutase / prephenate dehydratase: pheA.
3. Phenylpyruvate <=> L-Phenylalanine. L-Phenylalanine + 2-Oxoglutarate <=> Phenylpyruvate + L-Glutamate (R00694, EC 2.6.1.1, 2.6.1.57, 2.6.1.9). Catalysed by aspartate aminotransferase: ECNIH4_14915; histidinol-phosphate aminotransferase: ECNIH4_08140; aromatic-amino-acid transaminase: ECNIH4_21255.

## Tyrosine biosynthesis, chorismate => HPP => tyrosine (module M00025, complete in this genome)
1. Chorismate <=> Prephenate. Reaction R01715 (pheA, tyrA), as in step 1 of module M00024.
2. Prephenate <=> 3-(4-Hydroxyphenyl)pyruvate. Prephenate + NAD+ <=> 3-(4-Hydroxyphenyl)pyruvate + CO2 + NADH + H+ (R01728, EC 1.3.1.12). Catalysed by chorismate mutase / prephenate dehydrogenase: tyrA.
3. 3-(4-Hydroxyphenyl)pyruvate <=> L-Tyrosine. L-Tyrosine + 2-Oxoglutarate <=> 3-(4-Hydroxyphenyl)pyruvate + L-Glutamate (R00734, EC 2.6.1.1, 2.6.1.57, 2.6.1.9). Catalysed by aspartate aminotransferase: ECNIH4_14915; histidinol-phosphate aminotransferase: ECNIH4_08140; aromatic-amino-acid transaminase: ECNIH4_21255.

## Proline biosynthesis, glutamate => proline (module M00015, complete in this genome)
1. L-Glutamate <=> L-Glutamyl 5-phosphate. ATP + L-Glutamate <=> ADP + L-Glutamyl 5-phosphate (R00239, EC 2.7.2.11). Catalysed by glutamate 5-kinase: ECNIH4_18325.
2. L-Glutamyl 5-phosphate <=> L-Glutamate 5-semialdehyde. L-Glutamate 5-semialdehyde + Orthophosphate + NADP+ <=> L-Glutamyl 5-phosphate + NADPH + H+ (R03313, EC 1.2.1.41). Catalysed by glutamate-5-semialdehyde dehydrogenase: ECNIH4_18320.
3. L-Glutamate 5-semialdehyde <=> (S)-1-Pyrroline-5-carboxylate. L-Glutamate 5-semialdehyde <=> (S)-1-Pyrroline-5-carboxylate + H2O (R03314). Non-enzymatic.
4. (S)-1-Pyrroline-5-carboxylate <=> L-Proline. L-Proline + NADP+ <=> (S)-1-Pyrroline-5-carboxylate + NADPH + H+ (R01251, EC 1.5.1.2). Catalysed by pyrroline-5-carboxylate reductase: ECNIH4_17835.

## UDP-Glc biosynthesis, Glc => UDP-Glc (module M00549, complete in this genome)
1. alpha-D-Glucose <=> alpha-D-Glucose 6-phosphate. Reaction R01786 (glk), as in step 1 of module M00001.
2. alpha-D-Glucose 6-phosphate <=> D-Glucose 1-phosphate. D-Glucose 1-phosphate <=> alpha-D-Glucose 6-phosphate (R00959, EC 5.4.2.2). Catalysed by phosphoglucomutase: ECNIH4_16170.
3. D-Glucose 1-phosphate <=> UDP-glucose. UTP + D-Glucose 1-phosphate <=> Diphosphate + UDP-glucose (R00289, EC 2.7.7.9). Catalysed by UTP--glucose-1-phosphate uridylyltransferase: ECNIH4_08020, ECNIH4_10140.

## Betaine biosynthesis, choline => betaine (module M00555, complete in this genome)
1. Choline <=> Betaine aldehyde. Choline + Acceptor <=> Betaine aldehyde + Reduced acceptor (R01025, EC 1.1.99.1). Catalysed by choline dehydrogenase: ECNIH4_16710.
2. Betaine aldehyde <=> Betaine. Betaine aldehyde + NAD+ + H2O <=> Betaine + NADH + 2 H+ (R02565, EC 1.2.1.8). Catalysed by betaine-aldehyde dehydrogenase: ECNIH4_16705. Alternatively: Betaine aldehyde + NADP+ + H2O <=> Betaine + NADPH + 2 H+ (R02566, EC 1.2.1.8). Catalysed by betaine-aldehyde dehydrogenase: ECNIH4_16705.

## Assimilatory nitrate reduction, nitrate => ammonia (module M00531, complete in this genome)
1. Nitrate <=> Nitrite. Nitrite + Acceptor + H2O <=> Nitrate + Reduced acceptor (R00798, EC 1.7.99.-). Catalysed by nitrate reductase / nitrite oxidoreductase, alpha subunit: narZ (ECNIH4_10080), narZ (ECNIH4_11290); nitrate reductase / nitrite oxidoreductase, beta subunit: narH (ECNIH4_10085), narH (ECNIH4_11285); assimilatory nitrate reductase catalytic subunit: ECNIH4_10055; nitrate reductase gamma subunit: narI (ECNIH4_10095), narI (ECNIH4_11275).
2. Nitrite <=> Ammonia. Ammonia + 3 NAD+ + 2 H2O <=> Nitrite + 3 NADH + 3 H+ (R00787, EC 1.7.1.15, 1.7.1.4). Catalysed by nitrite reductase [NAD(P)H]: ECNIH4_10050; nitrite reductase (NADH) large subunit: ECNIH4_02000; nitrite reductase (NADH) small subunit: nirD (ECNIH4_01995). Alternatively: Ammonia + 3 NADP+ + 2 H2O <=> Nitrite + 3 NADPH + 3 H+ (R00789, EC 1.7.1.4). Catalysed by nitrite reductase [NAD(P)H]: ECNIH4_10050.

## Phosphatidylethanolamine (PE) biosynthesis, PA => PS => PE (module M00093, complete in this genome)
1. Phosphatidate <=> CDP-diacylglycerol. CTP + Phosphatidate <=> Diphosphate + CDP-diacylglycerol (R01799, EC 2.7.7.41). Catalysed by phosphatidate cytidylyltransferase: cdsA (ECNIH4_18665).
2. CDP-diacylglycerol <=> Phosphatidylserine. CDP-diacylglycerol + L-Serine <=> CMP + Phosphatidylserine (R01800, EC 2.7.8.8). Catalysed by CDP-diacylglycerol---serine O-phosphatidyltransferase: pssA (ECNIH4_05975).
3. Phosphatidylserine <=> Phosphatidylethanolamine. Phosphatidylserine <=> Phosphatidylethanolamine + CO2 (R02055, EC 4.1.1.65). Catalysed by phosphatidylserine decarboxylase: psd (ECNIH4_20830).

## Arginine biosynthesis, ornithine => arginine (module M00844, complete in this genome)
1. Carbamoyl phosphate + L-Ornithine <=> L-Citrulline. Carbamoyl phosphate + L-Ornithine <=> Orthophosphate + L-Citrulline (R01398, EC 2.1.3.3). Catalysed by ornithine carbamoyltransferase: ECNIH4_20240, ECNIH4_20285.
2. L-Citrulline + L-Aspartate <=> N-(L-Arginino)succinate. ATP + L-Citrulline + L-Aspartate <=> AMP + Diphosphate + N-(L-Arginino)succinate (R01954, EC 6.3.4.5). Catalysed by argininosuccinate synthase: ECNIH4_03055.
3. N-(L-Arginino)succinate <=> L-Arginine + Fumarate. N-(L-Arginino)succinate <=> Fumarate + L-Arginine (R01086, EC 4.3.2.1). Catalysed by argininosuccinate lyase: ECNIH4_22135.

## Sulfoquinovose degradation, sulfoglycolytic Embden-Meyerhof pathway, beta-sulfoquinovose => (S)-DHPS (module M01049, complete in this genome)
1. 6-Sulfo-beta-D-quinovose <=> 6-Deoxy-6-sulfo-D-fructose (R10765, EC 5.3.1.31). Catalysed by sulfoquinovose isomerase: ECNIH4_22505.
2. 6-Deoxy-6-sulfo-D-fructose <=> 6-Deoxy-6-sulfo-D-fructose 1-phosphate. ATP + 6-Deoxy-6-sulfo-D-fructose <=> ADP + 6-Deoxy-6-sulfo-D-fructose 1-phosphate (R10970, EC 2.7.1.184). Catalysed by sulfofructose kinase: ECNIH4_22490.
3. 6-Deoxy-6-sulfo-D-fructose 1-phosphate <=> (2S)-3-Sulfolactaldehyde. 6-Deoxy-6-sulfo-D-fructose 1-phosphate <=> Glycerone phosphate + (2S)-3-Sulfolactaldehyde (R10760, EC 4.1.2.57). Catalysed by sulfofructosephosphate aldolase: ECNIH4_22500.
4. (2S)-3-Sulfolactaldehyde <=> (2S)-2,3-Dihydroxypropane-1-sulfonate. (2S)-2,3-Dihydroxypropane-1-sulfonate + NAD+ <=> (2S)-3-Sulfolactaldehyde + NADH + H+ (R10719, EC 1.1.1.373). Catalysed by 4-hydroxybutyrate dehydrogenase / sulfolactaldehyde 3-reductase: ECNIH4_22495.

## GDP-Man biosynthesis, Fru-6P => GDP-Man (module M01000, complete in this genome)
1. D-Fructose 6-phosphate <=> D-Mannose 6-phosphate. D-Mannose 6-phosphate <=> D-Fructose 6-phosphate (R00772, EC 5.3.1.8). Catalysed by mannose-6-phosphate isomerase: ECNIH4_12920.
2. D-Mannose 6-phosphate <=> D-Mannose 1-phosphate (R01818, EC 5.4.2.8). Catalysed by phosphomannomutase: ECNIH4_07990, ECNIH4_08030, ECNIH4_21775.
3. D-Mannose 1-phosphate <=> GDP-mannose. GTP + D-Mannose 1-phosphate <=> Diphosphate + GDP-mannose (R00885, EC 2.7.7.13). Catalysed by mannose-1-phosphate guanylyltransferase: cpsB (ECNIH4_07985), cpsB (ECNIH4_08025).

## Cysteine biosynthesis, serine => cysteine (module M00021, complete in this genome)
1. L-Serine <=> O-Acetyl-L-serine. L-Serine + Acetyl-CoA <=> O-Acetyl-L-serine + CoA (R00586, EC 2.3.1.30). Catalysed by serine O-acetyltransferase: cysE (ECNIH4_00850).
2. O-Acetyl-L-serine + Hydrogen sulfide <=> L-Cysteine. O-Acetyl-L-serine + Hydrogen sulfide <=> L-Cysteine + Acetate (R00897, EC 2.5.1.47). Catalysed by cysteine synthase: ECNIH4_06690, ECNIH4_17515.

## C10-C20 isoprenoid biosynthesis, bacteria (module M00364, complete in this genome)
1. Dimethylallyl diphosphate + Isopentenyl diphosphate <=> Geranyl diphosphate. Dimethylallyl diphosphate + Isopentenyl diphosphate <=> Diphosphate + Geranyl diphosphate (R01658, EC 2.5.1.1). Catalysed by farnesyl diphosphate synthase: ECNIH4_17660.
2. Geranyl diphosphate + Isopentenyl diphosphate <=> trans,trans-Farnesyl diphosphate. Geranyl diphosphate + Isopentenyl diphosphate <=> Diphosphate + trans,trans-Farnesyl diphosphate (R02003, EC 2.5.1.10). Catalysed by farnesyl diphosphate synthase: ECNIH4_17660.
3. trans,trans-Farnesyl diphosphate + Isopentenyl diphosphate <=> Geranylgeranyl diphosphate. Reaction R02061. No gene is listed for this step.

## Cysteine biosynthesis, homocysteine + serine => cysteine (module M00338, complete in this genome)
1. L-Serine + L-Homocysteine <=> L-Cystathionine. L-Serine + L-Homocysteine <=> L-Cystathionine + H2O (R01290, EC 4.2.1.22). Catalysed by cystathionine beta-synthase: ECNIH4_13225.
2. L-Cystathionine <=> L-Cysteine. L-Cystathionine + H2O <=> L-Cysteine + Ammonia + 2-Oxobutanoate (R01001, EC 4.4.1.1). Catalysed by cystathionine gamma-lyase: ECNIH4_13230.

## Glutathione biosynthesis, glutamate => glutathione (module M00118, complete in this genome)
1. L-Glutamate <=> gamma-L-Glutamyl-L-cysteine. ATP + L-Glutamate + L-Cysteine <=> ADP + Orthophosphate + gamma-L-Glutamyl-L-cysteine (R00894, EC 6.3.2.2). Catalysed by glutamate---cysteine ligase: ECNIH4_05305; glutamate---cysteine ligase / carboxylate-amine ligase: ECNIH4_16965.
2. gamma-L-Glutamyl-L-cysteine <=> Glutathione. ATP + gamma-L-Glutamyl-L-cysteine + Glycine <=> ADP + Orthophosphate + Glutathione (R00497, EC 6.3.2.3). Catalysed by glutathione synthase: ECNIH4_04165.

## Phosphate acetyltransferase-acetate kinase pathway, acetyl-CoA => acetate (module M00579, complete in this genome)
1. Acetyl-CoA <=> Acetyl phosphate. Acetyl-CoA + Orthophosphate <=> CoA + Acetyl phosphate (R00230, EC 2.3.1.8). Catalysed by phosphate acetyltransferase: ECNIH4_07125.
2. Acetyl phosphate <=> Acetate. ATP + Acetate <=> ADP + Acetyl phosphate (R00315, EC 2.7.2.1). Catalysed by acetate kinase: ECNIH4_07130.

## Glycogen degradation, glycogen => glucose-6P (module M00855, complete in this genome)
1. Starch <=> D-Glucose 1-phosphate. Starch + Orthophosphate <=> Amylose + D-Glucose 1-phosphate (R02111, EC 2.4.1.1). Catalysed by glycogen phosphorylase: ECNIH4_01780, ECNIH4_01815; 4-alpha-glucanotransferase: malQ (ECNIH4_01820); glycogen debranching enzyme: ECNIH4_01765.
2. D-Glucose 1-phosphate <=> D-Glucose 6-phosphate (R08639, EC 5.4.2.2). Catalysed by phosphoglucomutase: ECNIH4_16170.

## Proline degradation, proline => glutamate (module M00970, complete in this genome)
1. L-Proline <=> (S)-1-Pyrroline-5-carboxylate. L-Proline + Quinone <=> (S)-1-Pyrroline-5-carboxylate + Hydroquinone (R01253, EC 1.5.5.2). Catalysed by RHH-type transcriptional regulator, proline utilization regulon repressor / proline dehydrogenase / delta 1-pyrroline-5-carboxylate dehydrogenase: putA (ECNIH4_14470).
2. (S)-1-Pyrroline-5-carboxylate <=> L-Glutamate 5-semialdehyde. L-Glutamate 5-semialdehyde <=> (S)-1-Pyrroline-5-carboxylate + H2O (R03314). Non-enzymatic.
3. L-Glutamate 5-semialdehyde <=> L-Glutamate. L-Glutamate 5-semialdehyde + NADP+ + H2O <=> L-Glutamate + NADPH + H+ (R13148, EC 1.2.1.88). Catalysed by RHH-type transcriptional regulator, proline utilization regulon repressor / proline dehydrogenase / delta 1-pyrroline-5-carboxylate dehydrogenase: putA.

## GDP-L-Fuc biosynthesis, GDP-Man => GDP-L-Fuc (module M01016, complete in this genome)
1. GDP-mannose <=> GDP-4-dehydro-6-deoxy-D-mannose. GDP-mannose <=> GDP-4-dehydro-6-deoxy-D-mannose + H2O (R00888, EC 4.2.1.47). Catalysed by GDPmannose 4,6-dehydratase: ECNIH4_07965.
2. GDP-4-dehydro-6-deoxy-D-mannose <=> GDP-L-fucose. GDP-L-fucose + NADP+ <=> GDP-4-dehydro-6-deoxy-D-mannose + NADPH + H+ (R05692, EC 1.1.1.271). Catalysed by GDP-L-fucose synthase: ECNIH4_07970.

## UDP-ManNAcA biosynthesis, UDP-GlcNAc => UDP-ManNAcA (module M01014, complete in this genome)
1. UDP-N-acetyl-alpha-D-glucosamine <=> UDP-N-acetyl-D-mannosamine (R00420, EC 5.1.3.14). Catalysed by UDP-N-acetylglucosamine 2-epimerase (non-hydrolysing): ECNIH4_21970.
2. UDP-N-acetyl-D-mannosamine <=> UDP-N-acetyl-D-mannosaminouronate. UDP-N-acetyl-D-mannosamine + 2 NAD+ + H2O <=> UDP-N-acetyl-D-mannosaminouronate + 2 NADH + 2 H+ (R03317, EC 1.1.1.336). Catalysed by UDP-N-acetyl-D-mannosaminuronic acid dehydrogenase: wecC (ECNIH4_21965).

## Reductive citrate cycle (Arnon-Buchanan cycle) (module M00173, partly present)
1. Acetyl-CoA <=> Pyruvate. Reaction R01196 (ECNIH4_11025), as in the alternative to steps 1-3 of module M00307. Alternatively: Reaction R10866 (ECNIH4_11025), as in the alternative to steps 1-3 of module M00307.
2. Pyruvate <=> Phosphoenolpyruvate. ATP + Pyruvate + H2O <=> AMP + Phosphoenolpyruvate + Orthophosphate (R00199, EC 2.7.9.2). Catalysed by pyruvate, water dikinase: ECNIH4_13380.
3. Phosphoenolpyruvate <=> Oxaloacetate. Orthophosphate + Oxaloacetate <=> H2O + Phosphoenolpyruvate + CO2 (R00345, EC 4.1.1.31). Catalysed by phosphoenolpyruvate carboxylase: ECNIH4_22155.
4. Oxaloacetate <=> (S)-Malate. Reaction R00342 (ECNIH4_02730), as in step 10 of module M00009.
5. (S)-Malate <=> Fumarate. Reaction R01082 (ECNIH4_13205, ECNIH4_08380, ECNIH4_12915, fumC), as in step 9 of module M00009.
6. Fumarate <=> Succinate. Reaction R02164 (sdhA, sdhB, sdhC, sdhD, ECNIH4_20850, ECNIH4_20855, ECNIH4_20860, ECNIH4_20865), as in step 8 of module M00009.
7. Succinate <=> Succinyl-CoA. Reaction R00405 (ECNIH4_16050, sucC), as in step 7 of module M00009.
8. Succinyl-CoA <=> 2-Oxoglutarate. Reaction R01197. No gene is listed for this step.
9. 2-Oxoglutarate <=> Isocitrate. Reaction R00267 (ECNIH4_13850), as in step 3 of module M00009.
10. Isocitrate <=> cis-Aconitate. Reaction R01900 (ECNIH4_10595, ECNIH4_18985), as in step 2 of module M00009.
11. cis-Aconitate <=> Citrate. Reaction R01325 (ECNIH4_10595, ECNIH4_18985), as in step 2 of module M00009.
12. Citrate <=> (3S)-Citryl-CoA. Reaction R01322. No gene is listed for this step.
13. (3S)-Citryl-CoA <=> Oxaloacetate + Acetyl-CoA. Reaction R00354. No gene is listed for this step.

## KDO2-lipid A biosynthesis, Raetz pathway, LpxL-LpxM type (module M00060, partly present)
1. UDP-N-acetyl-alpha-D-glucosamine <=> UDP-3-O-(3-hydroxytetradecanoyl)-N-acetylglucosamine. (3R)-3-Hydroxytetradecanoyl-[acyl-carrier protein] + UDP-N-acetyl-alpha-D-glucosamine <=> Acyl-carrier protein + UDP-3-O-(3-hydroxytetradecanoyl)-N-acetylglucosamine (R04567, EC 2.3.1.129). Catalysed by UDP-N-acetylglucosamine acyltransferase: ECNIH4_18635.
2. UDP-3-O-(3-hydroxytetradecanoyl)-N-acetylglucosamine <=> UDP-3-O-(3-hydroxytetradecanoyl)-D-glucosamine. UDP-3-O-(3-hydroxytetradecanoyl)-N-acetylglucosamine + H2O <=> UDP-3-O-(3-hydroxytetradecanoyl)-D-glucosamine + Acetate (R04587, EC 3.5.1.108). Catalysed by UDP-3-O-[3-hydroxymyristoyl] N-acetylglucosamine deacetylase: lpxC (ECNIH4_19110).
3. UDP-3-O-(3-hydroxytetradecanoyl)-D-glucosamine <=> UDP-2,3-bis(3-hydroxytetradecanoyl)glucosamine. Reaction R04550. No gene is listed for this step.
4. UDP-2,3-bis(3-hydroxytetradecanoyl)glucosamine <=> Lipid X. UDP-2,3-bis(3-hydroxytetradecanoyl)glucosamine + H2O <=> UMP + Lipid X (R04549, EC 3.6.1.54). Catalysed by UDP-2,3-diacylglucosamine hydrolase: ECNIH4_17215.
5. UDP-2,3-bis(3-hydroxytetradecanoyl)glucosamine + Lipid X <=> Lipid A disaccharide. UDP-2,3-bis(3-hydroxytetradecanoyl)glucosamine + Lipid X <=> UDP + Lipid A disaccharide (R04606, EC 2.4.1.182). Catalysed by lipid-A-disaccharide synthase: lpxB (ECNIH4_18630).
6. Lipid A disaccharide <=> 2,3,2'3'-Tetrakis(3-hydroxytetradecanoyl)-D-glucosaminyl-1,6-beta-D-glucosamine 1,4'-bisphosphate. ATP + Lipid A disaccharide <=> ADP + 2,3,2'3'-Tetrakis(3-hydroxytetradecanoyl)-D-glucosaminyl-1,6-beta-D-glucosamine 1,4'-bisphosphate (R04657, EC 2.7.1.130). Catalysed by tetraacyldisaccharide 4'-kinase: lpxK (ECNIH4_14980).
7. 2,3,2'3'-Tetrakis(3-hydroxytetradecanoyl)-D-glucosaminyl-1,6-beta-D-glucosamine 1,4'-bisphosphate <=> 3-Deoxy-D-manno-octulosonyl-lipid IV(A). 2,3,2'3'-Tetrakis(3-hydroxytetradecanoyl)-D-glucosaminyl-1,6-beta-D-glucosamine 1,4'-bisphosphate + CMP-3-deoxy-D-manno-octulosonate <=> 3-Deoxy-D-manno-octulosonyl-lipid IV(A) + CMP (R04658, EC 2.4.99.12). Catalysed by 3-deoxy-D-manno-octulosonic-acid transferase: ECNIH4_00735.
8. 3-Deoxy-D-manno-octulosonyl-lipid IV(A) <=> KDO2-lipid IVA. 3-Deoxy-D-manno-octulosonyl-lipid IV(A) + CMP-3-deoxy-D-manno-octulosonate <=> KDO2-lipid IVA + CMP (R05074, EC 2.4.99.13). Catalysed by 3-deoxy-D-manno-octulosonic-acid transferase: ECNIH4_00735.
9. KDO2-lipid IVA <=> Lauroyl-KDO2-lipid IV(A). Dodecanoyl-[acyl-carrier protein] + KDO2-lipid IVA <=> Lauroyl-KDO2-lipid IV(A) + Acyl-carrier protein (R05146, EC 2.3.1.241). Catalysed by Kdo2-lipid IVA lauroyltransferase/acyltransferase: ECNIH4_11230, ECNIH4_14305.
10. Lauroyl-KDO2-lipid IV(A) <=> KDO2-lipid A. Tetradecanoyl-[acp] + Lauroyl-KDO2-lipid IV(A) <=> KDO2-lipid A + Acyl-carrier protein (R05075, EC 2.3.1.243). Catalysed by lauroyl-Kdo2-lipid IVA myristoyltransferase: ECNIH4_09300.

## Methylcitrate cycle (module M00982, partly present)
1. Oxaloacetate + Propanoyl-CoA <=> 2-Methylcitrate. Reaction R00931. No gene is listed for this step.
2. 2-Methylcitrate <=> 2-Methyl-trans-aconitate. Reaction R11263. No gene is listed for this step.
3. 2-Methyl-trans-aconitate <=> (Z)-But-2-ene-1,2,3-tricarboxylate. Reaction R11264. No gene is listed for this step.
4. (Z)-But-2-ene-1,2,3-tricarboxylate <=> (2S,3R)-3-Hydroxybutane-1,2,3-tricarboxylate. (2S,3R)-3-Hydroxybutane-1,2,3-tricarboxylate <=> (Z)-But-2-ene-1,2,3-tricarboxylate + H2O (R04425, EC 4.2.1.99). Catalysed by aconitate hydratase 2 / 2-methylisocitrate dehydratase: ECNIH4_18985.
5. (2S,3R)-3-Hydroxybutane-1,2,3-tricarboxylate <=> Succinate. (2S,3R)-3-Hydroxybutane-1,2,3-tricarboxylate <=> Pyruvate + Succinate (R00409, EC 4.1.3.30). Catalysed by isocitrate/methylisocitrate lyase: ECNIH4_21610.
6. Succinate <=> Fumarate. Reaction R02164 (sdhA, sdhB, sdhC, sdhD, ECNIH4_20850, ECNIH4_20855, ECNIH4_20860, ECNIH4_20865), as in step 8 of module M00009.
7. Fumarate <=> (S)-Malate. Reaction R01082 (ECNIH4_13205, ECNIH4_08380, ECNIH4_12915, fumC), as in step 9 of module M00009.
